One subsystem of 1292.160 (emmamglass/PATHGENN), a genome-scale metabolic model of Staphylococcus warneri: 4 reactions and 8 genes.
The model file names no subsystems; reactions are grouped by the subsystem or pathway that their identifiers have in BiGG, VMH, KEGG or MetaCyc, so a group may be only a fragment of its pathway.
The model names genes by KEGG entries, such as std:SPPN_10495. These are probably homologs, not this organism's own genes.

reaction | equation | compartment | EC | gene rule | PMID
primary_alcohol:NAD+ oxidoreductase | 1-Alcohol + NAD <-> RCHO + NADH + H+ | cytosol | 1.1.1.1, 1.1.1.71 | std:SPPN_10495 or reh:H16_B1699 or ene:ENT_01630 | -
Aldehyde:NAD+ oxidoreductase | H2O + NAD + RCHO <-> Fatty acid + NADH + 2 H+ | cytosol | 1.2.1.3, 1.2.1.5 | swa:A284_01890 or swa:A284_04405 or sdo:SD1155_00320 | -
Acetyl-Coa C-Acyltransferase, Putative / 3-Ketoacyl-Coa Thiolase, Putative | 2 Acetyl-CoA <-> Acetoacetyl-CoA + CoA | cytosol | 2.3.1.9 | sdo:SD1155_04510 | -
Probable Enoyl-Coa Hydratase/Isomerase | Crotonyl-CoA + H2O <-> (S)-3-Hydroxybutyryl-CoA | cytosol | 4.2.1.-, 4.2.1.17, 4.2.1.55 | dex:HWD60_13890 | -

Subsystem: Fatty Acid Degradation